One subsystem of Model Exported from COBRA Toolbox (segrelab/Prochlorococcus_Model), a genome-scale metabolic model of Prochlorococcus marinus subsp. pastoris str. CCMP1986: 14 reactions and 9 genes.

1. S-adenosyl-L-methionine:malonyl-[acyl-carrier protein] O-methyltransferase
   S-Adenosyl-L-methionine + Malonyl-(acyl-carrier protein) -> S-Adenosyl-L-homocysteine + Malonyl-(acp) methyl ester  (cytoplasm)
   Genes: COBRAProtein485 [PMM1470]
   KEGG R09543

2. malonyl-[acyl-carrier protein]-methyl-ester:malonyl-[acyl-carrier protein]  C-acyltransferase
   Malonyl-(acyl-carrier protein) + Malonyl-(acp) methyl ester -> CO2 + Acyl-carrier protein + 3-Ketoglutaryl-(acp) methyl ester  (cytoplasm)
   Genes: COBRAProtein524 [PMM1609]
   KEGG R10115

3. 3-hydroxyglutaryl-[acp]-methyl-ester:NADP+ oxidoreductase
   NADPH + H+ + 3-Ketoglutaryl-(acp) methyl ester -> NADP+ + 3-Hydroxyglutaryl-(acp) methyl ester  (cytoplasm)
   Genes: COBRAProtein175 [PMM0453]
   KEGG R10116

4. 3-hydroxyglutaryl-[acp]-methyl-ester hydro-lyase
   3-Hydroxyglutaryl-(acp) methyl ester -> H2O + Enoylglutaryl-(acp) methyl ester  (cytoplasm)
   Genes: COBRAProtein455 [PMM1336]
   KEGG R10117

5. glutaryl-[acp]-methyl-ester:NADP+ oxidoreductase
   NADPH + H+ + Enoylglutaryl-(acp) methyl ester -> NADP+ + Glutaryl-(acp) methyl ester  (cytoplasm)
   Genes: COBRAProtein115 [PMM0282]
   KEGG R10118

6. glutaryl-[acp]-methyl-ester:malonyl-[acyl-carrier protein] C-acyltransferase
   Malonyl-(acyl-carrier protein) + Glutaryl-(acp) methyl ester -> CO2 + Acyl-carrier protein + 3-Ketopimeloyl-(acp) methyl ester  (cytoplasm)
   Genes: COBRAProtein524 [PMM1609]
   KEGG R10119

7. 3-hydroxypimeloyl-[acp]-methyl-ester:NADP+ oxidoreductase
   NADPH + H+ + 3-Ketopimeloyl-(acp) methyl ester -> NADP+ + 3-Hydroxypimeloyl-(acp) methyl ester  (cytoplasm)
   Genes: COBRAProtein175 [PMM0453]
   KEGG R10120

8. 3-hydroxypimeloyl-[acp]-methyl-ester hydro-lyase
   3-Hydroxypimeloyl-(acp) methyl ester -> H2O + Enoylpimeloyl-(acp) methyl ester  (cytoplasm)
   Genes: COBRAProtein455 [PMM1336]
   KEGG R10121

9. pimelyl-[acyl-carrier protein]-methyl-ester:NADP+ oxidoreductase
   NADPH + H+ + Enoylpimeloyl-(acp) methyl ester -> NADP+ + Pimeloyl-(acyl-carrier protein) methyl ester  (cytoplasm)
   Genes: COBRAProtein115 [PMM0282]
   KEGG R10122

10. pimeloyl-[acyl-carrier protein]-methyl-ester hydrolase
   H2O + Pimeloyl-(acyl-carrier protein) methyl ester -> Methanol + Pimeloyl-(acyl-carrier protein)  (cytoplasm)
   KEGG R09725

11. pimeloyl-[acyl-carrier protein]:L-alanine C-pimeloyltransferase
   L-Alanine + Pimeloyl-(acyl-carrier protein) -> CO2 + Acyl-carrier protein + 8-Amino-7-oxononanoate  (cytoplasm)
   Genes: COBRAProtein484 [PMM1468]
   KEGG R10124

12. S-Adenosyl-L-methionine:8-amino-7-oxononanoate aminotransferase
   S-Adenosyl-L-methionine + H+ + 8-Amino-7-oxononanoate -> 7_8-Diaminononanoate + S-Adenosyl-4-methylthio-2-oxobutanoate  (cytoplasm)
   Genes: COBRAProtein487 [PMM1472]
   KEGG R03231

13. 7,8-Diaminononanoate:carbon-dioxide cyclo-ligase
   ATP + CO2 + 7_8-Diaminononanoate -> ADP + Orthophosphate + Dethiobiotin  (cytoplasm)
   Genes: COBRAProtein486 [PMM1471]
   KEGG R03182

14. dethiobiotin:sulfur sulfurtransferase
   Hydrogen sulfide + Dethiobiotin -> 4 H+ + Biotin  (cytoplasm)
   Genes: COBRAProtein385 [PMM1093]

Subsystem: Biotin metabolism